Glutathione metabolism in Escherichia coli P0304799 3
Subsystem of AGORA2 Escherichia coli P0304799 3, a genome-scale metabolic model of Escherichia coli P0304799 3, version 2.01. It holds 8 reactions and 13 genes.

- L-3-Cyanoalanine + L-glutamate + H+ <=> gamma-Glutamyl-beta-cyanoalanine + H2O in the cytosol. (5-Glutamyl)-peptide:amino-acid 5-glutamyltransferase (EC 2.3.2.2), encoded by ECP03047993_RS22360.
- L-3-Cyanoalanine + L-glutamate + 2 H+ => gamma-Glutamyl-3-aminopropiononitrile + CO2 + H2O in the cytosol. (5-Glutamyl)-peptide:amino-acid 5-glutamyltransferase (EC 2.3.2.2), encoded by ECP03047993_RS22360.
- L-cysteinylglycine + H2O => L-cysteine + Glycine in the cytosol. Alanyl Aminopeptidase (Cys-Gly) (EC 3.4.11.1, 3.4.11.2, 3.4.11.23, 3.4.13.-, 3.4.13.18), encoded by ECP03047993_RS04010 or ECP03047993_RS26980 or ECP03047993_RS16335 or ECP03047993_RS08620 or ECP03047993_RS04560 or ECP03047993_RS07885 or ECP03047993_RS16890 or (ECP03047993_RS07885 or ECP03047993_RS27530).
- ATP + L-cysteine + L-glutamate => ADP + gamma-L-Glutamyl-L-cysteine + H+ + phosphate in the cytosol. Gamma-Glutamylcysteine Synthetase (EC 6.3.2.2), encoded by ECP03047993_RS17830.
- ATP + gamma-L-Glutamyl-L-cysteine + Glycine => ADP + Reduced glutathione + H+ + phosphate in the cytosol. Glutathione Synthetase (EC 6.3.2.3), encoded by ECP03047993_RS19285.
- 2 Reduced glutathione + Hydrogen peroxide => Oxidized glutathione + 2 H2O in the cytosol. Glutathione Peroxidase (EC 1.11.1.9), encoded by ECP03047993_RS12995.
- 2 Reduced glutathione + NADP+ <=> Oxidized glutathione + H+ + NADPH in the cytosol. glutathione disulfide reductase (EC 1.8.1.7), encoded by ECP03047993_RS22655.
- L-cysteinylglycine + L-glutamate => Reduced glutathione + H2O in the cytosol. Gamma-glutamyltransferase (EC 2.3.2.2), encoded by ECP03047993_RS22360.